One subsystem of AGORA2 Achromobacter xylosoxidans A8, a genome-scale metabolic model of Achromobacter xylosoxidans A8, version 2.01: 23 reactions and 64 genes.

1. Aminoacetone:Oxygen Oxidoreductase (Deaminating) (Flavin-Containing), EC 1.4.3.21, 1.4.3.4, 1.4.3.6
   ammonioacetone + Water + O2 => Hydrogen peroxide + methylglyoxal + Ammonium  (cytosol)
   Genes: g.3268.peg.2349

2. aspartate kinase, irreversible
   L-aspartate + ATP => 4-Phospho-L-aspartate + ADP  (cytosol)
   Genes: 762376.5.peg.4545

3. aspartate-semialdehyde dehydrogenase, EC 1.2.1.11
   L-Aspartate 4-semialdehyde + Nicotinamide adenine dinucleotide phosphate + hydrogenphosphate <=> 4-Phospho-L-aspartate + proton + Nicotinamide adenine dinucleotide phosphate - reduced  (cytosol)
   Genes: 762376.5.peg.2230

4. Choline sulfate sulfohydrolase, EC 3.1.6.6
   Choline sulfate + Water => Choline + proton + sulfate  (cytosol)
   Genes: g.3268.peg.2482 or g.3268.peg.5227 or g.3268.peg.254 or g.3268.peg.3231

5. choline dehydrogenase, EC 1.1.1.-, 1.1.1.1
   Choline + Nicotinamide adenine dinucleotide => betaine aldehyde + proton + Nicotinamide adenine dinucleotide - reduced  (cytosol)
   Genes: ((g.3268.peg.5240 or g.3268.peg.2447 or g.3268.peg.4725 or g.3268.peg.3439 or g.3268.peg.2798 or g.3268.peg.3943)) or ((g.3268.peg.2710 or g.3268.peg.6407 or g.3268.peg.6542 or g.3268.peg.3544 or g.3268.peg.3941 or g.3268.peg.6660 or g.3268.peg.2649 or g.3268.peg.2844 or g.3268.peg.5619 or g.3268.peg.4995 or g.3268.peg.3069))

6. betaine-aldehyde dehydrogenase, EC 1.2.1.8
   betaine aldehyde + Water + Nicotinamide adenine dinucleotide => glycine betaine + 2 proton + Nicotinamide adenine dinucleotide - reduced  (cytosol)
   Genes: g.3268.peg.2037

7. betaine-aldehyde dehydrogenase, EC 1.2.1.8
   betaine aldehyde + Water + Nicotinamide adenine dinucleotide phosphate => glycine betaine + 2 proton + Nicotinamide adenine dinucleotide phosphate - reduced  (cytosol)
   Genes: g.3268.peg.2037

8. homoserine dehydrogenase (NADH), EC 1.1.1.3
   L-homoserine + Nicotinamide adenine dinucleotide <=> L-Aspartate 4-semialdehyde + proton + Nicotinamide adenine dinucleotide - reduced  (cytosol)
   Genes: 762376.5.peg.1898 or 762376.5.peg.5933

9. homoserine dehydrogenase (NADPH), EC 1.1.1.3
   L-homoserine + Nicotinamide adenine dinucleotide phosphate <=> L-Aspartate 4-semialdehyde + proton + Nicotinamide adenine dinucleotide phosphate - reduced  (cytosol)
   Genes: 762376.5.peg.1898 or 762376.5.peg.5933

10. homoserine kinase, EC 2.7.1.39
   ATP + L-homoserine => ADP + proton + O-phosphonato-L-homoserine(2-)  (cytosol)
   Genes: 762376.5.peg.2205

11. Threonine Synthase, EC 4.2.3.1
   Water + O-phosphonato-L-homoserine(2-) => hydrogenphosphate + L-threonine  (cytosol)
   Genes: 762376.5.peg.1559 or 762376.5.peg.1899

12. Threonine Aldolase, EC 4.1.2.5
   L-threonine <=> Acetaldehyde + Glycine  (cytosol)
   Genes: 762376.5.peg.1580 or 762376.5.peg.35

13. glycine-cleavage complex, EC 1.4.4.2
   Glycine + proton + Lipoylprotein => S-Aminomethyldihydrolipoylprotein + Carbon dioxide  (cytosol)
   Genes: g.3268.peg.5786

14. glycine cleavage complex, EC 2.1.2.10
   S-Aminomethyldihydrolipoylprotein + 5,6,7,8-Tetrahydrofolate => Dihydrolipolprotein + 5,10-Methylenetetrahydrofolate + Ammonium  (cytosol)
   Genes: ((g.3268.peg.5007) and (g.3268.peg.5932)) or ((g.3268.peg.3646))

15. glycine-cleavage complex, EC 1.8.1.4
   Dihydrolipolprotein + Nicotinamide adenine dinucleotide => proton + Lipoylprotein + Nicotinamide adenine dinucleotide - reduced  (cytosol)
   Genes: ((g.3268.peg.2610)) or ((g.3268.peg.5007) and (g.3268.peg.5786)) or ((g.3268.peg.5007))

16. Glycine Hydroxymethyltransferase, Reversible, EC 2.1.2.1
   L-serine + 5,6,7,8-Tetrahydrofolate <=> Glycine + Water + 5,10-Methylenetetrahydrofolate  (cytosol)
   Genes: 762376.5.peg.5771 or 762376.5.peg.675

17. L-threonine dehydrogenase, EC 1.1.1.103
   Nicotinamide adenine dinucleotide + L-threonine => L-2-amino-3-oxobutanoic acid + proton + Nicotinamide adenine dinucleotide - reduced  (cytosol)
   Genes: 762376.5.peg.1396

18. L-Threonine Deaminase, EC 4.3.1.19
   L-threonine => 2-Oxobutanoate + Ammonium  (cytosol)
   Genes: 762376.5.peg.10 or 762376.5.peg.1243 or 762376.5.peg.3098 or 762376.5.peg.3555 or 762376.5.peg.6135 or 762376.5.peg.989

19. 3-Phospho-D-glycerateNAD+ 2-oxidoreductase, EC 1.1.1.95
   3-Phospho-D-glycerate + Nicotinamide adenine dinucleotide <=> 3-phosphonatooxypyruvate(3-) + proton + Nicotinamide adenine dinucleotide - reduced  (cytosol)
   Genes: 762376.5.peg.1277 or 762376.5.peg.2285 or 762376.5.peg.3269 or 762376.5.peg.347 or 762376.5.peg.4171 or 762376.5.peg.4211 or 762376.5.peg.4579 or 762376.5.peg.492 or 762376.5.peg.6705 or 762376.5.peg.758

20. Phosphoserine Transaminase, EC 2.6.1.52
   3-phosphonatooxypyruvate(3-) + L-glutamate => 2-Oxoglutarate + O-Phospho-L-serine  (cytosol)
   Genes: 762376.5.peg.1708 or 762376.5.peg.3598 or 762376.5.peg.5773

21. Phosphoserine Phosphatase (L-Serine), EC 3.1.3.3
   Water + O-Phospho-L-serine => hydrogenphosphate + L-serine  (cytosol)
   Genes: 762376.5.peg.1471 or 762376.5.peg.3414 or 762376.5.peg.905

22. sarcosine oxidase, EC 1.5.3.1
   Water + O2 + Sarcosine => formaldehyde + Glycine + Hydrogen peroxide  (cytosol)
   Genes: g.3268.peg.802

23. d_Serine deaminase, EC 4.3.1.18
   D-serine => Ammonium + Pyruvate  (cytosol)
   Genes: g.3268.peg.37

Subsystem: Glycine, serine, alanine, and threonine metabolism